A KEGG organism pathway
Organism: Shewanella aestuarii (Prokaryotes > Bacteria > other Gammaproteobacteria > Shewanella) (part 2 of 2)
Derived from the reference map by orthology, which does not show that the pathway is active here.

Reaction sequence 12:
4. ADP => ATP. ATP + NDP <=> ADP + Nucleoside triphosphate (R00331, EC 2.7.4.6). Catalysed by nucleoside-diphosphate kinase: ndk.

Reaction sequence 13:
1. Tetrahydrofolate => 5,10-Methylenetetrahydrofolate. 5,10-Methylenetetrahydrofolate + Glycine + H2O <=> Tetrahydrofolate + L-Serine (R00945, EC 2.1.2.1). Catalysed by glycine hydroxymethyltransferase: HBH39_04305.
2. 5,10-Methylenetetrahydrofolate <=> 5,10-Methenyltetrahydrofolate. 5,10-Methylenetetrahydrofolate + NADP+ <=> 5,10-Methenyltetrahydrofolate + NADPH (R01220, EC 1.5.1.5). Catalysed by methylenetetrahydrofolate dehydrogenase (NADP+) / methenyltetrahydrofolate cyclohydrolase: folD (HBH39_06395).
3. 5,10-Methenyltetrahydrofolate <=> 10-Formyltetrahydrofolate. 5,10-Methenyltetrahydrofolate + H2O <=> 10-Formyltetrahydrofolate + H+ (R01655, EC 3.5.4.9). Catalysed by methylenetetrahydrofolate dehydrogenase (NADP+) / methenyltetrahydrofolate cyclohydrolase: folD.
4. 10-Formyltetrahydrofolate => Tetrahydrofolate. Tetrahydrofolate + Formate + ATP <=> ADP + Orthophosphate + 10-Formyltetrahydrofolate (R00943, EC 6.3.4.3). Catalysed by formate--tetrahydrofolate ligase: HBH39_11740.

Reaction sequence 14:
1. Octanoyl-[acp] => [Lipoyl-carrier protein E2]-N6-octanoyl-L-lysine. Octanoyl-[acp] + Lipoyl-carrier protein E2 <=> [Lipoyl-carrier protein E2]-N6-octanoyl-L-lysine + Acyl-carrier protein (R12427, EC 2.3.1.181). Catalysed by lipoyl(octanoyl) transferase: lipB (HBH39_14070).
2. [Lipoyl-carrier protein E2]-N6-octanoyl-L-lysine => Enzyme N6-(dihydrolipoyl)lysine. [Lipoyl-carrier protein E2]-N6-octanoyl-L-lysine + [Fe-S] cluster scaffold protein carrying a [4Fe-4S]2+ cluster + 2 S-Adenosyl-L-methionine + 2 Reduced [2Fe-2S] ferredoxin + 8 H+ <=> Enzyme N6-(dihydrolipoyl)lysine + [Fe-S] cluster scaffold protein + 2 Hydrogen sulfide + 4 Fe2+ + 2 L-Methionine + 2 5'-Deoxyadenosine + 2 Oxidized [2Fe-2S] ferredoxin (R12423, EC 2.8.1.8). Catalysed by lipoyl synthase: lipA (HBH39_14075).
3. From the substrate of step 1: Octanoyl-[acp] => [Glycine cleavage system H]-N6-octanoyl-L-lysine. Octanoyl-[acp] + Glycine cleavage system H <=> [Glycine cleavage system H]-N6-octanoyl-L-lysine + Acyl-carrier protein (R12428, EC 2.3.1.181). Catalysed by lipoyl(octanoyl) transferase: lipB.
4. [Glycine cleavage system H]-N6-octanoyl-L-lysine => Dihydrolipoylprotein. [Glycine cleavage system H]-N6-octanoyl-L-lysine + [Fe-S] cluster scaffold protein carrying a [4Fe-4S]2+ cluster + 2 S-Adenosyl-L-methionine + 2 Reduced [2Fe-2S] ferredoxin + 8 H+ <=> Dihydrolipoylprotein + [Fe-S] cluster scaffold protein + 2 Hydrogen sulfide + 4 Fe2+ + 2 L-Methionine + 2 5'-Deoxyadenosine + 2 Oxidized [2Fe-2S] ferredoxin (R12424, EC 2.8.1.8). Catalysed by lipoyl synthase: lipA.

Reaction sequence 15:
1. L-Glutamate => gamma-L-Glutamyl-L-cysteine. ATP + L-Glutamate + L-Cysteine <=> ADP + Orthophosphate + gamma-L-Glutamyl-L-cysteine (R00894, EC 6.3.2.2). Catalysed by glutamate---cysteine ligase: HBH39_04530.
2. gamma-L-Glutamyl-L-cysteine => Glutathione. ATP + gamma-L-Glutamyl-L-cysteine + Glycine <=> ADP + Orthophosphate + Glutathione (R00497, EC 6.3.2.3). Catalysed by glutathione synthase: gshB (HBH39_02970).

Reaction sequence 16 (genes listed for only part of it):
1. Chorismate <=> Isochorismate. Reaction R01717. No gene is listed for this step.
2. Isochorismate => 2-Succinyl-5-enolpyruvyl-6-hydroxy-3-cyclohexene-1-carboxylate. Isochorismate + 2-Oxoglutarate <=> 2-Succinyl-5-enolpyruvyl-6-hydroxy-3-cyclohexene-1-carboxylate + CO2 (R08165, EC 2.2.1.9). Catalysed by 2-succinyl-5-enolpyruvyl-6-hydroxy-3-cyclohexene-1-carboxylate synthase: HBH39_16490.
3. 2-Succinyl-5-enolpyruvyl-6-hydroxy-3-cyclohexene-1-carboxylate => (1R,6R)-6-Hydroxy-2-succinylcyclohexa-2,4-diene-1-carboxylate. 2-Succinyl-5-enolpyruvyl-6-hydroxy-3-cyclohexene-1-carboxylate <=> (1R,6R)-6-Hydroxy-2-succinylcyclohexa-2,4-diene-1-carboxylate + Pyruvate (R08166, EC 4.2.99.20). Catalysed by 2-succinyl-6-hydroxy-2,4-cyclohexadiene-1-carboxylate synthase: menH (HBH39_16495).
4. (1R,6R)-6-Hydroxy-2-succinylcyclohexa-2,4-diene-1-carboxylate => 2-Succinylbenzoate. 2-Succinylbenzoate + H2O <=> (1R,6R)-6-Hydroxy-2-succinylcyclohexa-2,4-diene-1-carboxylate (R04031, EC 4.2.1.113). Catalysed by o-succinylbenzoate synthase: menC (HBH39_16500).
5. 2-Succinylbenzoate => 2-Succinylbenzoyl-CoA. ATP + 2-Succinylbenzoate + CoA <=> AMP + Diphosphate + 2-Succinylbenzoyl-CoA (R04030, EC 6.2.1.26). Catalysed by o-succinylbenzoate---CoA ligase: menE (HBH39_16505).
6. 2-Succinylbenzoyl-CoA => 1,4-Dihydroxy-2-naphthoyl-CoA. 2-Succinylbenzoyl-CoA <=> 1,4-Dihydroxy-2-naphthoyl-CoA + H2O (R07263, EC 4.1.3.36). Catalysed by naphthoate synthase: HBH39_17310.
7. 1,4-Dihydroxy-2-naphthoyl-CoA => 1,4-Dihydroxy-2-naphthoate. 1,4-Dihydroxy-2-naphthoyl-CoA + H2O <=> 1,4-Dihydroxy-2-naphthoate + CoA (R07262, EC 3.1.2.28). Catalysed by 1,4-dihydroxy-2-naphthoyl-CoA hydrolase: HBH39_02700.
8. 1,4-Dihydroxy-2-naphthoate + all-trans-Polyprenyl diphosphate => Demethylmenaquinol. all-trans-Polyprenyl diphosphate + 1,4-Dihydroxy-2-naphthoate <=> Demethylmenaquinol + Diphosphate + CO2 (R10757, EC 2.5.1.74). Catalysed by 1,4-dihydroxy-2-naphthoate polyprenyltransferase: HBH39_05755.
9. Demethylmenaquinol => Menaquinol. Demethylmenaquinol + S-Adenosyl-L-methionine <=> Menaquinol + S-Adenosyl-L-homocysteine (R09736, EC 2.1.1.163). Catalysed by demethylmenaquinone methyltransferase / 2-methoxy-6-polyprenyl-1,4-benzoquinol methylase: ubiE.

Reaction sequence 17 (genes listed for only part of it):
1. Malonyl-[acyl-carrier protein] => Malonyl-[acp] methyl ester. S-Adenosyl-L-methionine + Malonyl-[acyl-carrier protein] <=> S-Adenosyl-L-homocysteine + Malonyl-[acp] methyl ester (R09543, EC 2.1.1.197). Catalysed by malonyl-CoA O-methyltransferase: HBH39_10130.
2. Malonyl-[acp] methyl ester => 3-Ketoglutaryl-[acp] methyl ester. Malonyl-[acp] methyl ester + Malonyl-[acyl-carrier protein] <=> 3-Ketoglutaryl-[acp] methyl ester + CO2 + Acyl-carrier protein (R10115, EC 2.3.1.179, 2.3.1.41). Catalysed by 3-oxoacyl-[acyl-carrier-protein] synthase I: HBH39_01330, fabB (HBH39_06360); 3-oxoacyl-[acyl-carrier-protein] synthase II: HBH39_01315, fabF (HBH39_07430).
3. 3-Ketoglutaryl-[acp] methyl ester => 3-Hydroxyglutaryl-[acp] methyl ester. 3-Ketoglutaryl-[acp] methyl ester + NADPH + H+ <=> 3-Hydroxyglutaryl-[acp] methyl ester + NADP+ (R10116, EC 1.1.1.100). Catalysed by 3-oxoacyl-[acyl-carrier protein] reductase: fabG (HBH39_01320), HBH39_05105, fabG (HBH39_07420), HBH39_10860.
4. 3-Hydroxyglutaryl-[acp] methyl ester => Enoylglutaryl-[acp] methyl ester. 3-Hydroxyglutaryl-[acp] methyl ester <=> Enoylglutaryl-[acp] methyl ester + H2O (R10117, EC 4.2.1.59). Catalysed by 3-hydroxyacyl-[acyl-carrier-protein] dehydratase: fabZ (HBH39_10965).
5. Enoylglutaryl-[acp] methyl ester => Glutaryl-[acp] methyl ester. Reaction R10118. No gene is listed for this step.
6. Glutaryl-[acp] methyl ester => 3-Ketopimeloyl-[acp] methyl ester. Glutaryl-[acp] methyl ester + Malonyl-[acyl-carrier protein] <=> 3-Ketopimeloyl-[acp] methyl ester + CO2 + Acyl-carrier protein (R10119, EC 2.3.1.179, 2.3.1.41). Catalysed by 3-oxoacyl-[acyl-carrier-protein] synthase I: HBH39_01330, fabB; 3-oxoacyl-[acyl-carrier-protein] synthase II: HBH39_01315, fabF.
7. 3-Ketopimeloyl-[acp] methyl ester => 3-Hydroxypimeloyl-[acp] methyl ester. 3-Ketopimeloyl-[acp] methyl ester + NADPH + H+ <=> 3-Hydroxypimeloyl-[acp] methyl ester + NADP+ (R10120, EC 1.1.1.100). Catalysed by 3-oxoacyl-[acyl-carrier protein] reductase: fabG, HBH39_05105, HBH39_10860.
8. 3-Hydroxypimeloyl-[acp] methyl ester => Enoylpimeloyl-[acp] methyl ester. 3-Hydroxypimeloyl-[acp] methyl ester <=> Enoylpimeloyl-[acp] methyl ester + H2O (R10121, EC 4.2.1.59). Catalysed by 3-hydroxyacyl-[acyl-carrier-protein] dehydratase: fabZ.
9. Enoylpimeloyl-[acp] methyl ester => Pimeloyl-[acyl-carrier protein] methyl ester. Reaction R10122. No gene is listed for this step.
10. Pimeloyl-[acyl-carrier protein] methyl ester => Pimeloyl-[acyl-carrier protein]. Pimeloyl-[acyl-carrier protein] methyl ester + H2O <=> Pimeloyl-[acyl-carrier protein] + Methanol (R09725, EC 3.1.1.85). Catalysed by pimeloyl-[acyl-carrier protein] methyl ester esterase: bioH (HBH39_16550).

Reaction sequence 18:
1. L-Glutamine => Carbamoyl phosphate. 2 ATP + L-Glutamine + HCO3- + H2O <=> 2 ADP + Orthophosphate + L-Glutamate + Carbamoyl phosphate (R00575, EC 6.3.5.5). Catalysed by carbamoyl-phosphate synthase large subunit: carB (HBH39_13150); carbamoyl-phosphate synthase small subunit: carA (HBH39_13155).
2. Carbamoyl phosphate => N-Carbamoyl-L-aspartate. Carbamoyl phosphate + L-Aspartate <=> Orthophosphate + N-Carbamoyl-L-aspartate (R01397, EC 2.1.3.2). Catalysed by aspartate carbamoyltransferase catalytic subunit: HBH39_12895.
3. N-Carbamoyl-L-aspartate => (S)-Dihydroorotate. (S)-Dihydroorotate + H2O <=> N-Carbamoyl-L-aspartate (R01993, EC 3.5.2.3). Catalysed by dihydroorotase: pyrC (HBH39_15225).
4. (S)-Dihydroorotate => Orotate. (S)-Dihydroorotate + Fumarate <=> Orotate + Succinate (R01867, EC 1.3.98.1). Catalysed by dihydroorotate dehydrogenase (fumarate): HBH39_14755. Alternatively: (S)-Dihydroorotate + Quinone <=> Orotate + Hydroquinone (R01868, EC 1.3.5.2). Catalysed by dihydroorotate dehydrogenase: pyrD (HBH39_08075).
5. Orotate + 5-Phospho-alpha-D-ribose 1-diphosphate => Orotidine 5'-phosphate. Orotidine 5'-phosphate + Diphosphate <=> Orotate + 5-Phospho-alpha-D-ribose 1-diphosphate (R01870, EC 2.4.2.10). Catalysed by orotate phosphoribosyltransferase: pyrE (HBH39_01155).
6. Orotidine 5'-phosphate => UMP. Orotidine 5'-phosphate <=> UMP + CO2 (R00965, EC 4.1.1.23). Catalysed by orotidine-5'-phosphate decarboxylase: pyrF (HBH39_09075).

Reaction sequence 19 (genes listed for only part of it):
1. L-Glutamyl-tRNA(Glu) => (S)-4-Amino-5-oxopentanoate. Reaction R04109 (hemA), as in step 2 of reaction sequence 1.
2. (S)-4-Amino-5-oxopentanoate => 5-Aminolevulinate. Reaction R02272 (hemL), as in step 3 of reaction sequence 1.
3. 5-Aminolevulinate => Porphobilinogen. Reaction R00036 (hemB), as in step 4 of reaction sequence 1.
4. Porphobilinogen => Hydroxymethylbilane. Reaction R00084 (hemC), as in step 5 of reaction sequence 1.
5. Hydroxymethylbilane => Uroporphyrinogen III. Reaction R03165 (HBH39_15785), as in step 6 of reaction sequence 1.
6. Uroporphyrinogen III => Precorrin 2. 2 S-Adenosyl-L-methionine + Uroporphyrinogen III <=> 2 S-Adenosyl-L-homocysteine + Precorrin 2 (R03194, EC 2.1.1.107). Catalysed by uroporphyrin-III C-methyltransferase: cobA (HBH39_03470), cobA (HBH39_07070); uroporphyrin-III C-methyltransferase: HBH39_15790.
7. Precorrin 2 => Sirohydrochlorin. Precorrin 2 + NAD+ <=> Sirohydrochlorin + NADH + H+ (R03947, EC 1.3.1.76). Catalysed by precorrin-2 dehydrogenase: HBH39_11505.
8. Sirohydrochlorin => Siroheme. Reaction R02864. No gene is listed for this step.

Reaction sequence 20 (genes listed for only part of it):
1. Sulfur-carrier protein => Adenylyl-[sulfur-carrier protein]. Reaction R07459. No gene is listed for this step.
2. Adenylyl-[sulfur-carrier protein] => Thiocarboxy-[sulfur-carrier protein]. [Enzyme]-S-sulfanylcysteine + Adenylyl-[sulfur-carrier protein] + Reduced acceptor <=> AMP + Thiocarboxy-[sulfur-carrier protein] + [Enzyme]-cysteine + Acceptor (R07461, EC 2.8.1.4). Catalysed by tRNA uracil 4-sulfurtransferase: thiI (HBH39_05530).
3. New starting compound: L-Tyrosine => Iminoglycine. L-Tyrosine + S-Adenosyl-L-methionine + Reduced acceptor <=> Iminoglycine + 4-Cresol + 5'-Deoxyadenosine + L-Methionine + Acceptor (R10246, EC 4.1.99.19). Catalysed by 2-iminoacetate synthase: thiH (HBH39_09835).
4. 1-Deoxy-D-xylulose 5-phosphate + Iminoglycine + Thiocarboxy-[sulfur-carrier protein] => 2-[(2R,5Z)-2-Carboxy-4-methylthiazol-5(2H)-ylidene]ethyl phosphate. 1-Deoxy-D-xylulose 5-phosphate + Iminoglycine + Thiocarboxy-[sulfur-carrier protein] <=> 2-[(2R,5Z)-2-Carboxy-4-methylthiazol-5(2H)-ylidene]ethyl phosphate + Sulfur-carrier protein + 2 H2O (R10247, EC 2.8.1.10). Catalysed by thiazole synthase: HBH39_09840.
5. 2-[(2R,5Z)-2-Carboxy-4-methylthiazol-5(2H)-ylidene]ethyl phosphate => 2-(2-Carboxy-4-methylthiazol-5-yl)ethyl phosphate. Reaction R09977. No gene is listed for this step.
6. New starting compound: Aminoimidazole ribotide => 4-Amino-2-methyl-5-(phosphooxymethyl)pyrimidine. Reaction R03472. No gene is listed for this step.
7. 4-Amino-2-methyl-5-(phosphooxymethyl)pyrimidine => 4-Amino-5-hydroxymethyl-2-methylpyrimidine diphosphate. ATP + 4-Amino-2-methyl-5-(phosphooxymethyl)pyrimidine <=> ADP + 4-Amino-5-hydroxymethyl-2-methylpyrimidine diphosphate (R04509, EC 2.7.4.7). Catalysed by hydroxymethylpyrimidine kinase / phosphomethylpyrimidine kinase / thiamine-phosphate diphosphorylase: HBH39_09855.
8. 4-Amino-5-hydroxymethyl-2-methylpyrimidine diphosphate + 2-(2-Carboxy-4-methylthiazol-5-yl)ethyl phosphate => Thiamin monophosphate. 4-Amino-5-hydroxymethyl-2-methylpyrimidine diphosphate + 2-(2-Carboxy-4-methylthiazol-5-yl)ethyl phosphate <=> Thiamin monophosphate + Diphosphate + CO2 (R10712, EC 2.5.1.3). Catalysed by hydroxymethylpyrimidine kinase / phosphomethylpyrimidine kinase / thiamine-phosphate diphosphorylase: HBH39_09855.
9. Thiamin monophosphate => Thiamin diphosphate. ATP + Thiamin monophosphate <=> ADP + Thiamin diphosphate (R00617, EC 2.7.4.16). Catalysed by thiamine-monophosphate kinase: thiL (HBH39_04340).

Reaction sequence 21 (genes listed for only part of it):
1. L-Valine <=> 3-Methyl-2-oxobutanoic acid. L-Valine + 2-Oxoglutarate <=> 3-Methyl-2-oxobutanoic acid + L-Glutamate (R01214, EC 2.6.1.42). Catalysed by branched-chain amino acid aminotransferase: HBH39_16005.
2. 3-Methyl-2-oxobutanoic acid => 2-Dehydropantoate. 5,10-Methylenetetrahydrofolate + 3-Methyl-2-oxobutanoic acid + H2O <=> Tetrahydrofolate + 2-Dehydropantoate (R01226, EC 2.1.2.11). Catalysed by 3-methyl-2-oxobutanoate hydroxymethyltransferase: panB (HBH39_03260).
3. 2-Dehydropantoate => (R)-Pantoate. (R)-Pantoate + NADP+ <=> 2-Dehydropantoate + NADPH + H+ (R02472, EC 1.1.1.169). Catalysed by 2-dehydropantoate 2-reductase: HBH39_03755.
4. New starting compound: L-Aspartate => beta-Alanine. Reaction R00489. No gene is listed for this step.
5. (R)-Pantoate + beta-Alanine => Pantothenate. ATP + (R)-Pantoate + beta-Alanine <=> AMP + Diphosphate + Pantothenate (R02473, EC 6.3.2.1). Catalysed by pantoate--beta-alanine ligase: HBH39_03255.

Reaction sequence 22 (genes listed for only part of it):
1. Pimeloyl-[acyl-carrier protein] => 8-Amino-7-oxononanoate. Pimeloyl-[acyl-carrier protein] + L-Alanine <=> 8-Amino-7-oxononanoate + Acyl-carrier protein + CO2 (R10124, EC 2.3.1.47). Catalysed by 8-amino-7-oxononanoate synthase: HBH39_10135.
2. New starting compound: Pimeloyl-CoA => 8-Amino-7-oxononanoate. Pimeloyl-CoA + L-Alanine <=> 8-Amino-7-oxononanoate + CoA + CO2 (R03210, EC 2.3.1.47). Catalysed by 8-amino-7-oxononanoate synthase: HBH39_10135.
3. 8-Amino-7-oxononanoate => 7,8-Diaminononanoate. S-Adenosyl-L-methionine + 8-Amino-7-oxononanoate <=> S-Adenosyl-4-methylthio-2-oxobutanoate + 7,8-Diaminononanoate (R03231, EC 2.6.1.62). Catalysed by adenosylmethionine---8-amino-7-oxononanoate aminotransferase: bioA (HBH39_10145).
4. 7,8-Diaminononanoate => Dethiobiotin. ATP + 7,8-Diaminononanoate + CO2 <=> ADP + Orthophosphate + Dethiobiotin (R03182, EC 6.3.3.3). Catalysed by dethiobiotin synthetase: bioD (HBH39_10125).
5. Dethiobiotin => Biotin. Reaction R01078. No gene is listed for this step.

Further reactions:
* Hydrogenobyrinate a,c diamide => Cob(II)yrinate a,c diamide. Hydrogenobyrinate a,c diamide + Cobalt ion + ATP + H2O <=> Cob(II)yrinate a,c diamide + Orthophosphate + ADP + H+ (R05227, EC 6.6.1.2). Catalysed by cobaltochelatase CobS: HBH39_17770.
* Coproporphyrin III => Fe-coproporphyrin III. Fe-coproporphyrin III + 2 H+ <=> Coproporphyrin III + Fe2+ (R11329, EC 4.99.1.9). Catalysed by protoporphyrin/coproporphyrin ferrochelatase: HBH39_12250.
* D-Glucose 1-phosphate => UDP-glucose. UTP + D-Glucose 1-phosphate <=> Diphosphate + UDP-glucose (R00289, EC 2.7.7.9). Catalysed by UTP--glucose-1-phosphate uridylyltransferase: galU (HBH39_12210).
* UDP-glucose => UDP-glucuronate. UDP-glucose + H2O + 2 NAD+ <=> UDP-glucuronate + 2 NADH + 2 H+ (R00286, EC 1.1.1.22). Catalysed by UDPglucose 6-dehydrogenase: HBH39_11900.
* Thiamin monophosphate => Thiamine. Thiamin monophosphate + H2O <=> Thiamine + Orthophosphate (R02135, EC 3.1.3.1). Catalysed by alkaline phosphatase: HBH39_02965.
* 8-Amino-7-(carboxyamino)nonanoate => Dethiobiotin. 8-Amino-7-(carboxyamino)nonanoate + ATP <=> Dethiobiotin + ADP + Orthophosphate (R12934, EC 6.3.3.3). Catalysed by dethiobiotin synthetase: bioD.
* Chorismate => 4-Amino-4-deoxychorismate. Chorismate + L-Glutamine <=> 4-Amino-4-deoxychorismate + L-Glutamate (R01716, EC 2.6.1.85). Catalysed by para-aminobenzoate synthetase component II: HBH39_03150; para-aminobenzoate synthetase component I: pabB (HBH39_08555).
* 4-Amino-4-deoxychorismate => 4-Aminobenzoate. 4-Amino-4-deoxychorismate <=> 4-Aminobenzoate + Pyruvate (R05553, EC 4.1.3.38). Catalysed by 4-amino-4-deoxychorismate lyase: pabC (HBH39_09710).
* Heme => Heme O. Heme + H2O + trans,trans-Farnesyl diphosphate <=> Heme O + Diphosphate (R07411, EC 2.5.1.141). Catalysed by heme o synthase: HBH39_01040.
* GTP => 7,8-Dihydroneopterin 3'-triphosphate. GTP + H2O <=> 7,8-Dihydroneopterin 3'-triphosphate + Formate (R00424, EC 3.5.4.16). Catalysed by GTP cyclohydrolase IA: folE.
* 4-Methyl-5-(2-phosphooxyethyl)thiazole + 4-Amino-5-hydroxymethyl-2-methylpyrimidine diphosphate => Thiamin monophosphate. 4-Amino-5-hydroxymethyl-2-methylpyrimidine diphosphate + 4-Methyl-5-(2-phosphooxyethyl)thiazole <=> Diphosphate + Thiamin monophosphate (R03223, EC 2.5.1.3). Catalysed by hydroxymethylpyrimidine kinase / phosphomethylpyrimidine kinase / thiamine-phosphate diphosphorylase: HBH39_09855.
* NAD+ => NADP+. ATP + NAD+ <=> ADP + NADP+ (R00104, EC 2.7.1.23). Catalysed by NAD+ kinase: nadK (HBH39_05495).
* Dihydrofolate <=> Folate. Dihydrofolate + NAD+ <=> Folate + NADH + H+ (R02235, EC 1.5.1.3). Catalysed by dihydrofolate reductase: folA.
* Folate => Tetrahydrofolate. Tetrahydrofolate + 2 NAD+ <=> Folate + 2 NADH + 2 H+ (R00937, EC 1.5.1.3). Catalysed by dihydrofolate reductase: folA.
* Tetrahydrofolate <=> THF-L-glutamate. ATP + Tetrahydrofolate + L-Glutamate <=> ADP + Orthophosphate + THF-L-glutamate (R00942, EC 6.3.2.17). Catalysed by dihydrofolate synthase / folylpolyglutamate synthase: folC.
* Folate => Tetrahydrofolate. Tetrahydrofolate + 2 NADP+ <=> Folate + 2 NADPH + 2 H+ (R00940, EC 1.5.1.3). Catalysed by dihydrofolate reductase: folA.
* Dihydrofolate <=> Folate. Dihydrofolate + NADP+ <=> Folate + NADPH + H+ (R02236, EC 1.5.1.3). Catalysed by dihydrofolate reductase: folA.
* 4-Amino-5-hydroxymethyl-2-methylpyrimidine => 4-Amino-2-methyl-5-(phosphooxymethyl)pyrimidine. ATP + 4-Amino-5-hydroxymethyl-2-methylpyrimidine <=> ADP + 4-Amino-2-methyl-5-(phosphooxymethyl)pyrimidine (R03471, EC 2.7.1.49). Catalysed by hydroxymethylpyrimidine kinase / phosphomethylpyrimidine kinase / thiamine-phosphate diphosphorylase: HBH39_09855.
* Enzyme N6-(dihydrolipoyl)lysine <=> Enzyme N6-(lipoyl)lysine. Enzyme N6-(dihydrolipoyl)lysine + NAD+ <=> Enzyme N6-(lipoyl)lysine + NADH + H+ (R07618, EC 1.8.1.4). Catalysed by dihydrolipoyl dehydrogenase: lpdA (HBH39_01580).
* Pyridoxal <=> Pyridoxal phosphate. ATP + Pyridoxal <=> ADP + Pyridoxal phosphate (R00174, EC 2.7.1.35). Catalysed by pyridoxine kinase: pdxY (HBH39_14780).
* L-Methionine => S-Adenosyl-L-methionine. Orthophosphate + Diphosphate + S-Adenosyl-L-methionine <=> ATP + L-Methionine + H2O (R00177, EC 2.5.1.6). Catalysed by S-adenosylmethionine synthetase: HBH39_14440.
* Cob(I)alamin => Cobamide coenzyme. ATP + Cob(I)alamin <=> Triphosphate + Cobamide coenzyme (R01492, EC 2.5.1.17). Catalysed by cob(I)alamin adenosyltransferase: cobO.
* Pyridoxine <=> Pyridoxine phosphate. ATP + Pyridoxine <=> ADP + Pyridoxine phosphate (R01909, EC 2.7.1.35). Catalysed by pyridoxine kinase: pdxY.
* 3-(4-Hydroxyphenyl)pyruvate => Homogentisate. 3-(4-Hydroxyphenyl)pyruvate + Oxygen <=> Homogentisate + CO2 (R02521, EC 1.13.11.27). Catalysed by 4-hydroxyphenylpyruvate dioxygenase: hppD (HBH39_07855).
* L-Cysteine => [Enzyme]-S-sulfanylcysteine. [Enzyme]-cysteine + L-Cysteine <=> [Enzyme]-S-sulfanylcysteine + L-Alanine (R07460, EC 2.8.1.7). Catalysed by cysteine desulfurase: HBH39_06975, HBH39_15640.
* 7,8-Dihydrobiopterin => Tetrahydrobiopterin. Tetrahydrobiopterin + NADP+ <=> 7,8-Dihydrobiopterin + NADPH + H+ (R11765, EC 1.5.1.3). Catalysed by dihydrofolate reductase: folA.
* THF-polyglutamate <=> THF-polyglutamate. ATP + THF-polyglutamate(n) + L-Glutamate <=> ADP + Orthophosphate + THF-polyglutamate(n+1) (R04241, EC 6.3.2.17). Catalysed by dihydrofolate synthase / folylpolyglutamate synthase: folC.

Other genes on the map:
* HBH39_04260: SCP2 domain-containing protein [K24843]

The pathway described above: Biosynthesis of cofactors - Shewanella aestuarii
KEGG pathway saes01240

Modules complete in this genome:
* Riboflavin biosynthesis, plants and bacteria, GTP => riboflavin/FMN/FAD (M00125)
* Tetrahydrofolate biosynthesis, GTP => THF (M00126)
* Adenine ribonucleotide biosynthesis, IMP => ADP,ATP (M00049)
* Pyrimidine ribonucleotide biosynthesis, UMP => UDP/UTP,CDP/CTP (M00052)
* C1-unit interconversion, prokaryotes (M00140)
* NAD biosynthesis, aspartate => quinolinate => NAD (M00115)
* Ubiquinone biosynthesis, prokaryotes, chorismate (+ polyprenyl-PP) => ubiquinol (M00117)
* Glutathione biosynthesis, glutamate => glutathione (M00118)
* Coenzyme A biosynthesis, pantothenate => CoA (M00120)
* Heme biosynthesis, plants and bacteria, glutamate => heme (M00121)
* Cobalamin biosynthesis, cobyrinate a,c-diamide => cobalamin (M00122)
* Pyridoxal phosphate biosynthesis, erythrose-4P => pyridoxal-P (M00124)
* Lipoic acid biosynthesis, plants and bacteria, octanoyl-ACP => dihydrolipoyl-E2/H (M00881)
* Molybdenum cofactor biosynthesis, GTP => molybdenum cofactor (M00880)
* Ubiquinone biosynthesis, O2-independent, prokaryotes, chorismate (+ polyprenyl-PP) => ubiquinol (M00989)
